One subsystem of Rectum.out.p_ctg.gfa.seq.fa.len.circular.fa.137 (ParkinsonLab/ChickenGIT_modeling), a genome-scale metabolic model of an organism or community that the file does not name: 3 reactions and 3 genes.

reaction | equation | compartment | EC | gene rule | PMID
ATP:D-tagatose-6-phosphate 1-phosphotransferase | ATP + D-Tagatose 6-phosphate → ADP + H+ + D-Tagatose 1,6-biphosphate | cytosol | 2.7.1.11 | Rectum_out_p_ctg_gfa_seq_fa_len_circular_1317780_1316827 | -
D-tagatose 1,6-bisphosphate D-glyceraldehyde-3-phosphate-lyase (glycerone-phosphate-forming) | D-Tagatose 1,6-biphosphate ⇌ Glycerone-phosphate + Glyceraldehyde3-phosphate | cytosol | 4.1.2.40 | Rectum_out_p_ctg_gfa_seq_fa_len_circular_569253_568321 | -
Lactose 6-phosphate 6-phosphogalactohydrolase | H2O + Lactose-6-phosphate → beta-D-Glucose + 6-Phospho-D-galactose | cytosol | 3.2.1.85 | Rectum_out_p_ctg_gfa_seq_fa_len_circular_1370905_1372296 | -

Subsystem: lactose and galactose degradation I